Transport, periplasmatic in Escherichia coli 3 3884 (part 6 of 6)
Subsystem of AGORA2 Escherichia coli 3 3884, a genome-scale metabolic model of Escherichia coli 3 3884, version 2.01. It holds 1159 reactions.

- SCH 488128 [extracellular space] <=> SCH 488128 [periplasm]. SCH 488128 diffusion extracellular to periplasm, no gene assigned.
- proton [periplasm] + SCH 488128 [periplasm] => proton [cytosol] + SCH 488128 [cytosol]. Glucuronate transport in via proton symport SCH 488128, periplasmatic, no gene assigned.
- SCH 57871 Glucuronide [extracellular space] <=> SCH 57871 Glucuronide [periplasm]. SCH 57871 Glucuronide diffusion extracellular to periplasm, no gene assigned.
- proton [periplasm] + SCH 57871 Glucuronide [periplasm] => proton [cytosol] + SCH 57871 Glucuronide [cytosol]. Glucuronate transport in via proton symport SCH 57871 Glucuronide, periplasmatic, no gene assigned.
- SCH 57871 [cytosol] => SCH 57871 [periplasm]. beta-glucuronidase reaction product export SCH 57871, periplasmatic, no gene assigned.
- SCH 57871 [extracellular space] <=> SCH 57871 [periplasm]. SCH 57871 diffusion extracellular to periplasm, no gene assigned.
- selenite [extracellular space] <=> selenite [periplasm]. selenite diffusion extracellular to periplasm, no gene assigned.
- selenate [extracellular space] <=> selenate [periplasm]. selenate diffusion extracellular to periplasm, no gene assigned.
- D-serine [extracellular space] <=> D-serine [periplasm]. D-serine diffusion extracellular to periplasm, no gene assigned.
- proton [periplasm] + D-serine [periplasm] <=> proton [cytosol] + D-serine [cytosol]. d_Serine transport via proton symport, periplasmatic, no gene assigned.
- L-serine [extracellular space] <=> L-serine [periplasm]. L-serine diffusion extracellular to periplasm, no gene assigned.
- proton [periplasm] + L-serine [periplasm] => proton [cytosol] + L-serine [cytosol]. Major Facilitator (Mfs) Tcdb:2.A.18.8.1, periplasmatic, no gene assigned.
- L-serine [periplasm] <=> L-serine [cytosol]. Major Facilitator (Mfs) Tcdb:2.A.1.44.1, periplasmatic, no gene assigned.
- Nw 1689 Acyl Glucuronide [extracellular space] <=> Nw 1689 Acyl Glucuronide [periplasm]. Nw 1689 Acyl Glucuronide diffusion extracellular to periplasm, no gene assigned.
- proton [periplasm] + Nw 1689 Acyl Glucuronide [periplasm] => proton [cytosol] + Nw 1689 Acyl Glucuronide [cytosol]. Glucuronate transport in via proton symport Nw 1689 Acyl Glucuronide, periplasmatic, no gene assigned.
- Nw 1689 (N-Dealkylated Safinamide) [cytosol] => Nw 1689 (N-Dealkylated Safinamide) [periplasm]. beta-glucuronidase reaction product export Nw 1689 (N-Dealkylated Safinamide), periplasmatic, no gene assigned.
- Nw 1689 (N-Dealkylated Safinamide) [extracellular space] <=> Nw 1689 (N-Dealkylated Safinamide) [periplasm]. Nw 1689 (N-Dealkylated Safinamide) diffusion extracellular to periplasm, no gene assigned.
- Sulfathiazole Glucuronide [extracellular space] <=> Sulfathiazole Glucuronide [periplasm]. Sulfathiazole Glucuronide diffusion extracellular to periplasm, no gene assigned.
- proton [periplasm] + Sulfathiazole Glucuronide [periplasm] => proton [cytosol] + Sulfathiazole Glucuronide [cytosol]. Glucuronate transport in via proton symport Sulfathiazole Glucuronide, periplasmatic, no gene assigned.
- Sulfathiazole [cytosol] => Sulfathiazole [periplasm]. beta-glucuronidase reaction product export Sulfathiazole, periplasmatic, no gene assigned.
- Sulfathiazole [extracellular space] <=> Sulfathiazole [periplasm]. Sulfathiazole diffusion extracellular to periplasm, no gene assigned.
- Siroheme [extracellular space] <=> Siroheme [periplasm]. Siroheme diffusion extracellular to periplasm, no gene assigned.
- ATP [cytosol] + Water [cytosol] + Siroheme [periplasm] => ADP [cytosol] + proton [cytosol] + hydrogenphosphate [cytosol] + Siroheme [cytosol]. Siroheme transport via ABC system, periplasmatic, no gene assigned.
- simvastatin-acyl-glucuronide [extracellular space] <=> simvastatin-acyl-glucuronide [periplasm]. simvastatin-acyl-glucuronide diffusion extracellular to periplasm, no gene assigned.
- proton [periplasm] + simvastatin-acyl-glucuronide [periplasm] => proton [cytosol] + simvastatin-acyl-glucuronide [cytosol]. Glucuronate transport in via proton symport simvastatin-acyl-glucuronide, periplasmatic, no gene assigned.
- 2-Sulfamoylacetylphenol Glucuronide [extracellular space] <=> 2-Sulfamoylacetylphenol Glucuronide [periplasm]. 2-Sulfamoylacetylphenol Glucuronide diffusion extracellular to periplasm, no gene assigned.
- proton [periplasm] + 2-Sulfamoylacetylphenol Glucuronide [periplasm] => proton [cytosol] + 2-Sulfamoylacetylphenol Glucuronide [cytosol]. Glucuronate transport in via proton symport 2-Sulfamoylacetylphenol Glucuronide, periplasmatic, no gene assigned.
- 2-Sulfamoylacetylphenol [cytosol] => 2-Sulfamoylacetylphenol [periplasm]. beta-glucuronidase reaction product export 2-Sulfamoylacetylphenol, periplasmatic, no gene assigned.
- 2-Sulfamoylacetylphenol [extracellular space] <=> 2-Sulfamoylacetylphenol [periplasm]. 2-Sulfamoylacetylphenol diffusion extracellular to periplasm, no gene assigned.
- simvastatin dihydroxy acid form [cytosol] => simvastatin dihydroxy acid form [periplasm]. beta-glucuronidase reaction product export simvastatin dihydroxy acid form, periplasmatic, no gene assigned.
- simvastatin dihydroxy acid form [extracellular space] <=> simvastatin dihydroxy acid form [periplasm]. simvastatin dihydroxy acid form diffusion extracellular to periplasm, no gene assigned.
- SN38 glucuronide [extracellular space] <=> SN38 glucuronide [periplasm]. SN38 glucuronide diffusion extracellular to periplasm, no gene assigned.
- proton [periplasm] + SN38 glucuronide [periplasm] => proton [cytosol] + SN38 glucuronide [cytosol]. Glucuronate transport in via proton symport SN38 glucuronide, periplasmatic, no gene assigned.
- SN-38 [cytosol] => SN-38 [periplasm]. beta-glucuronidase reaction product export SN-38 (active metabolite of irinotecan), periplasmatic, no gene assigned.
- SN-38 [extracellular space] <=> SN-38 [periplasm]. SN-38 diffusion extracellular to periplasm, no gene assigned.
- sulfate [extracellular space] <=> sulfate [periplasm]. sulfate diffusion extracellular to periplasm, no gene assigned.
- proton [periplasm] + sulfate [periplasm] <=> proton [cytosol] + sulfate [cytosol]. sulfate transport in via proton symport, periplasmatic, no gene assigned.
- ATP [cytosol] + Water [cytosol] + sulfate [periplasm] => ADP [cytosol] + proton [cytosol] + hydrogenphosphate [cytosol] + sulfate [cytosol]. sulfate transport via ABC system, periplasmatic (EC 3.6.3.25), no gene assigned.
- Spermidine [extracellular space] <=> Spermidine [periplasm]. Spermidine diffusion extracellular to periplasm, no gene assigned.
- ATP [cytosol] + Water [cytosol] + Spermidine [periplasm] => ADP [cytosol] + proton [cytosol] + hydrogenphosphate [cytosol] + Spermidine [cytosol]. spermidine transport via ABC system, periplasmatic (EC 3.6.3.31), no gene assigned.
- Sulfinpyrazone Glucuronide [extracellular space] <=> Sulfinpyrazone Glucuronide [periplasm]. Sulfinpyrazone Glucuronide diffusion extracellular to periplasm, no gene assigned.
- proton [periplasm] + Sulfinpyrazone Glucuronide [periplasm] => proton [cytosol] + Sulfinpyrazone Glucuronide [cytosol]. Glucuronate transport in via proton symport Sulfinpyrazone Glucuronide, periplasmatic, no gene assigned.
- Sulfinpyrazone Sulfone Glucuronide [extracellular space] <=> Sulfinpyrazone Sulfone Glucuronide [periplasm]. Sulfinpyrazone Sulfone Glucuronide diffusion extracellular to periplasm, no gene assigned.
- proton [periplasm] + Sulfinpyrazone Sulfone Glucuronide [periplasm] => proton [cytosol] + Sulfinpyrazone Sulfone Glucuronide [cytosol]. Glucuronate transport in via proton symport Sulfinpyrazone Sulfone Glucuronide, periplasmatic, no gene assigned.
- Sulfinpyrazone Sulfone [cytosol] => Sulfinpyrazone Sulfone [periplasm]. beta-glucuronidase reaction product export Sulfinpyrazone Sulfone, periplasmatic, no gene assigned.
- Sulfinpyrazone Sulfone [extracellular space] <=> Sulfinpyrazone Sulfone [periplasm]. Sulfinpyrazone Sulfone diffusion extracellular to periplasm, no gene assigned.
- Sulfinpyrazone [cytosol] => Sulfinpyrazone [periplasm]. beta-glucuronidase reaction product export Sulfinpyrazone, periplasmatic, no gene assigned.
- Sulfinpyrazone [extracellular space] <=> Sulfinpyrazone [periplasm]. Sulfinpyrazone diffusion extracellular to periplasm, no gene assigned.
- Sitagliptin M3 (Ether Glucuronide Conjugate Of A Hydroxylated Derivative) [extracellular space] <=> Sitagliptin M3 (Ether Glucuronide Conjugate Of A Hydroxylated Derivative) [periplasm]. Sitagliptin M3 (Ether Glucuronide Conjugate Of A Hydroxylated Derivative) diffusion extracellular to periplasm, no gene assigned.
- proton [periplasm] + Sitagliptin M3 (Ether Glucuronide Conjugate Of A Hydroxylated Derivative) [periplasm] => proton [cytosol] + Sitagliptin M3 (Ether Glucuronide Conjugate Of A Hydroxylated Derivative) [cytosol]. Glucuronate transport in via proton symport Sitagliptin M3 (Ether Glucuronide Conjugate Of A Hydroxylated Derivative), periplasm... <Preview truncated at 128 characters>, no gene assigned.
- Sitagliptin M4 (N-Carbomyl Glucuronide Conjugate) [extracellular space] <=> Sitagliptin M4 (N-Carbomyl Glucuronide Conjugate) [periplasm]. Sitagliptin M4 (N-Carbomyl Glucuronide Conjugate) diffusion extracellular to periplasm, no gene assigned.
- proton [periplasm] + Sitagliptin M4 (N-Carbomyl Glucuronide Conjugate) [periplasm] => proton [cytosol] + Sitagliptin M4 (N-Carbomyl Glucuronide Conjugate) [cytosol]. Glucuronate transport in via proton symport Sitagliptin M4 (N-Carbomyl Glucuronide Conjugate), periplasmatic, no gene assigned.
- Sitagliptin [cytosol] => Sitagliptin [periplasm]. beta-glucuronidase reaction product export Sitagliptin, periplasmatic, no gene assigned.
- Sitagliptin [extracellular space] <=> Sitagliptin [periplasm]. Sitagliptin diffusion extracellular to periplasm, no gene assigned.
- Stachyose [extracellular space] <=> Stachyose [periplasm]. Stachyose diffusion extracellular to periplasm, no gene assigned.
- ATP [cytosol] + Water [cytosol] + Stachyose [periplasm] => ADP [cytosol] + proton [cytosol] + hydrogenphosphate [cytosol] + Stachyose [cytosol]. stachyose transport via ABC system (import), periplasmatic, no gene assigned.
- Sucrose [extracellular space] <=> Sucrose [periplasm]. Sucrose diffusion extracellular to periplasm, no gene assigned.
- Phosphoenolpyruvate [cytosol] + Sucrose [periplasm] => Pyruvate [cytosol] + Sucrose 6-phosphate [cytosol]. sucrose transport via PEP:Pyr PTS, periplasmatic, no gene assigned.
- sulfoacetate [extracellular space] <=> sulfoacetate [periplasm]. sulfoacetate diffusion extracellular to periplasm, no gene assigned.
- ATP [cytosol] + Water [cytosol] + sulfoacetate [periplasm] => ADP [cytosol] + proton [cytosol] + hydrogenphosphate [cytosol] + sulfoacetate [cytosol]. sulfoacetate transport via ABC system, periplasmatic, no gene assigned.
- S-4-Hydroxywarfarin Glucuronate [extracellular space] <=> S-4-Hydroxywarfarin Glucuronate [periplasm]. S-4-Hydroxywarfarin Glucuronate diffusion extracellular to periplasm, no gene assigned.
- S-4-Hydroxywarfarin Glucuronate [periplasm] + proton [periplasm] => S-4-Hydroxywarfarin Glucuronate [cytosol] + proton [cytosol]. Glucuronate transport in via proton symport S-4-Hydroxywarfarin Glucuronate, periplasmatic, no gene assigned.
- S-4-Hydroxywarfarin [cytosol] => S-4-Hydroxywarfarin [periplasm]. beta-glucuronidase reaction product export S-4-Hydroxywarfarin, periplasmatic, no gene assigned.
- S-4-Hydroxywarfarin [extracellular space] <=> S-4-Hydroxywarfarin [periplasm]. S-4-Hydroxywarfarin diffusion extracellular to periplasm, no gene assigned.
- S-6-Hydroxywarfarin Glucuronate [extracellular space] <=> S-6-Hydroxywarfarin Glucuronate [periplasm]. S-6-Hydroxywarfarin Glucuronate diffusion extracellular to periplasm, no gene assigned.
- S-6-Hydroxywarfarin Glucuronate [periplasm] + proton [periplasm] => S-6-Hydroxywarfarin Glucuronate [cytosol] + proton [cytosol]. Glucuronate transport in via proton symport S-6-Hydroxywarfarin Glucuronate, periplasmatic, no gene assigned.
- S-6-Hydroxywarfarin [cytosol] => S-6-Hydroxywarfarin [periplasm]. beta-glucuronidase reaction product export S-6-Hydroxywarfarin, periplasmatic, no gene assigned.
- S-6-Hydroxywarfarin [extracellular space] <=> S-6-Hydroxywarfarin [periplasm]. S-6-Hydroxywarfarin diffusion extracellular to periplasm, no gene assigned.
- D-Tagaturonate [extracellular space] <=> D-Tagaturonate [periplasm]. D-Tagaturonate diffusion extracellular to periplasm, no gene assigned.
- ATP [cytosol] + Water [cytosol] + D-Tagaturonate [periplasm] => ADP [cytosol] + proton [cytosol] + hydrogenphosphate [cytosol] + D-Tagaturonate [cytosol]. D-Tagaturonate transport via ABC system, periplasmatic, no gene assigned.
- N-(2-Methyl-3-Chlorophenyl)-Anthranilic Acid [extracellular space] <=> N-(2-Methyl-3-Chlorophenyl)-Anthranilic Acid [periplasm]. N-(2-Methyl-3-Chlorophenyl)-Anthranilic Acid diffusion extracellular to periplasm, no gene assigned.
- proton [periplasm] + N-(2-Methyl-3-Chlorophenyl)-Anthranilic Acid [periplasm] => proton [cytosol] + N-(2-Methyl-3-Chlorophenyl)-Anthranilic Acid [cytosol]. Glucuronate transport in via proton symport N-(2-Methyl-3-Chlorophenyl)-Anthranilic Acid, periplasmatic, no gene assigned.
- Taurine [extracellular space] <=> Taurine [periplasm]. Taurine diffusion extracellular to periplasm, no gene assigned.
- ATP [cytosol] + Water [cytosol] + Taurine [periplasm] => ADP [cytosol] + proton [cytosol] + hydrogenphosphate [cytosol] + Taurine [cytosol]. taurine transport via ABC system, periplasmatic (EC 3.6.3.36), no gene assigned.
- taurocholate [extracellular space] <=> taurocholate [periplasm]. Taurocholate diffusion extracellular to periplasm, no gene assigned.
- taurochenodeoxycholate [extracellular space] <=> taurochenodeoxycholate [periplasm]. taurochenodeoxycholate diffusion extracellular to periplasm, no gene assigned.
- Taurodeoxycholic acid [extracellular space] <=> Taurodeoxycholic acid [periplasm]. Taurodeoxycholic acid diffusion extracellular to periplasm, no gene assigned.
- Troglitazone Glucuronide [extracellular space] <=> Troglitazone Glucuronide [periplasm]. Troglitazone Glucuronide diffusion extracellular to periplasm, no gene assigned.
- proton [periplasm] + Troglitazone Glucuronide [periplasm] => proton [cytosol] + Troglitazone Glucuronide [cytosol]. Glucuronate transport in via proton symport Troglitazone Glucuronide, periplasmatic, no gene assigned.
- Troglitazone [cytosol] => Troglitazone [periplasm]. beta-glucuronidase reaction product export Troglitazone, periplasmatic, no gene assigned.
- Troglitazone [extracellular space] <=> Troglitazone [periplasm]. Troglitazone diffusion extracellular to periplasm, no gene assigned.
- 5,6,7,8-Tetrahydrofolate [cytosol] => 5,6,7,8-Tetrahydrofolate [periplasm]. Tetrahydrofolate secretion, periplasmatic, no gene assigned.
- 5,6,7,8-Tetrahydrofolate [extracellular space] <=> 5,6,7,8-Tetrahydrofolate [periplasm]. 5,6,7,8-Tetrahydrofolate diffusion extracellular to periplasm, no gene assigned.
- Thiamin [extracellular space] <=> Thiamin [periplasm]. Thiamin diffusion extracellular to periplasm, no gene assigned.
- ATP [cytosol] + Water [cytosol] + Thiamin [periplasm] => ADP [cytosol] + proton [cytosol] + hydrogenphosphate [cytosol] + Thiamin [cytosol]. thiamine transport via ABC system, periplasmatic, no gene assigned.
- Thiamin [cytosol] => Thiamin [periplasm]. Thiamine export via diffusion, periplasmatic, no gene assigned.
- L-threonine [extracellular space] <=> L-threonine [periplasm]. L-threonine diffusion extracellular to periplasm, no gene assigned.
- proton [periplasm] + L-threonine [periplasm] <=> proton [cytosol] + L-threonine [cytosol]. L-threonine reversible transport via proton symport, periplasmatic, no gene assigned.
- thiomethyl-sulphoxide-conjugate-acetaminophen [cytosol] => thiomethyl-sulphoxide-conjugate-acetaminophen [periplasm]. beta-glucuronidase reaction product export thiomethyl-sulphoxide-conjugate-acetaminophen, periplasmatic, no gene assigned.
- thiomethyl-sulphoxide-conjugate-acetaminophen [extracellular space] <=> thiomethyl-sulphoxide-conjugate-acetaminophen [periplasm]. thiomethyl-sulphoxide-conjugate-acetaminophen diffusion extracellular to periplasm, no gene assigned.
- Thymidine [extracellular space] <=> Thymidine [periplasm]. Thymidine diffusion extracellular to periplasm, no gene assigned.
- proton [periplasm] + Thymidine [periplasm] <=> proton [cytosol] + Thymidine [cytosol]. Thymidine Transport in via Proton Symport Reversible, periplasmatic, no gene assigned.
- Sodium [periplasm] + Thymidine [periplasm] => Sodium [cytosol] + Thymidine [cytosol]. Thymidine Transport in via Sodium Symport, periplasmatic, no gene assigned.
- Tolfenamic Acid 1A [cytosol] => Tolfenamic Acid 1A [periplasm]. beta-glucuronidase reaction product export Tolfenamic Acid 1A, periplasmatic, no gene assigned.
- Tolfenamic Acid 1A [extracellular space] <=> Tolfenamic Acid 1A [periplasm]. Tolfenamic Acid 1A diffusion extracellular to periplasm, no gene assigned.
- Tolfenamic Acid 1B [cytosol] => Tolfenamic Acid 1B [periplasm]. beta-glucuronidase reaction product export Tolfenamic Acid 1B, periplasmatic, no gene assigned.
- Tolfenamic Acid 1B [extracellular space] <=> Tolfenamic Acid 1B [periplasm]. Tolfenamic Acid 1B diffusion extracellular to periplasm, no gene assigned.
- Tolfenamic Acid 1X [cytosol] => Tolfenamic Acid 1X [periplasm]. beta-glucuronidase reaction product export Tolfenamic Acid 1X, periplasmatic, no gene assigned.
- Tolfenamic Acid 1X [extracellular space] <=> Tolfenamic Acid 1X [periplasm]. Tolfenamic Acid 1X diffusion extracellular to periplasm, no gene assigned.
- Tolfenamic Acid 2A [cytosol] => Tolfenamic Acid 2A [periplasm]. beta-glucuronidase reaction product export Tolfenamic Acid 2A, periplasmatic, no gene assigned.
- Tolfenamic Acid 2A [extracellular space] <=> Tolfenamic Acid 2A [periplasm]. Tolfenamic Acid 2A diffusion extracellular to periplasm, no gene assigned.
- Tolfenamic Acid 2 [cytosol] => Tolfenamic Acid 2 [periplasm]. beta-glucuronidase reaction product export Tolfenamic Acid 2, periplasmatic, no gene assigned.
- Tolfenamic Acid 2 [extracellular space] <=> Tolfenamic Acid 2 [periplasm]. Tolfenamic Acid 2 diffusion extracellular to periplasm, no gene assigned.
- Tolfenamic Acid 3 [cytosol] => Tolfenamic Acid 3 [periplasm]. beta-glucuronidase reaction product export Tolfenamic Acid 3, periplasmatic, no gene assigned.
- Tolfenamic Acid 3 [extracellular space] <=> Tolfenamic Acid 3 [periplasm]. Tolfenamic Acid 3 diffusion extracellular to periplasm, no gene assigned.
- Tolfenamic Acid 4 [cytosol] => Tolfenamic Acid 4 [periplasm]. beta-glucuronidase reaction product export Tolfenamic Acid 4, periplasmatic, no gene assigned.
- Tolfenamic Acid 4 [extracellular space] <=> Tolfenamic Acid 4 [periplasm]. Tolfenamic Acid 4 diffusion extracellular to periplasm, no gene assigned.
- N-(2-Hydroxymethyl-3-Chlorophenyl)-Anthranilic Acid [extracellular space] <=> N-(2-Hydroxymethyl-3-Chlorophenyl)-Anthranilic Acid [periplasm]. N-(2-Hydroxymethyl-3-Chlorophenyl)-Anthranilic Acid  diffusion extracellular to periplasm, no gene assigned.
- proton [periplasm] + N-(2-Hydroxymethyl-3-Chlorophenyl)-Anthranilic Acid [periplasm] => proton [cytosol] + N-(2-Hydroxymethyl-3-Chlorophenyl)-Anthranilic Acid [cytosol]. Glucuronate transport in via proton symport N-(2-Hydroxymethyl-3-Chlorophenyl)-Anthranilic Acid, periplasmatic, no gene assigned.
- N-(2-Hydroxymethyl-3-Chloro-4-Hydroxyphenyl)-Anthranilic Acid [extracellular space] <=> N-(2-Hydroxymethyl-3-Chloro-4-Hydroxyphenyl)-Anthranilic Acid [periplasm]. N-(2-Hydroxymethyl-3-Chloro-4-Hydroxyphenyl)-Anthranilic Acid  diffusion extracellular to periplasm, no gene assigned.
- proton [periplasm] + N-(2-Hydroxymethyl-3-Chloro-4-Hydroxyphenyl)-Anthranilic Acid [periplasm] => proton [cytosol] + N-(2-Hydroxymethyl-3-Chloro-4-Hydroxyphenyl)-Anthranilic Acid [cytosol]. Glucuronate transport in via proton symport N-(2-Hydroxymethyl-3-Chloro-4-Hydroxyphenyl)-Anthranilic Acid, periplasmatic, no gene assigned.
- N-(2-Formyl-3-Chlorophenyl) Anthranilic Acid [extracellular space] <=> N-(2-Formyl-3-Chlorophenyl) Anthranilic Acid [periplasm]. N-(2-Formyl-3-Chlorophenyl) Anthranilic Acid  diffusion extracellular to periplasm, no gene assigned.
- proton [periplasm] + N-(2-Formyl-3-Chlorophenyl) Anthranilic Acid [periplasm] => proton [cytosol] + N-(2-Formyl-3-Chlorophenyl) Anthranilic Acid [cytosol]. Glucuronate transport in via proton symport N-(2-Formyl-3-Chlorophenyl) Anthranilic Acid, periplasmatic, no gene assigned.
- Tolfenamic Acid M4A [extracellular space] <=> Tolfenamic Acid M4A [periplasm]. Tolfenamic Acid M4A diffusion extracellular to periplasm, no gene assigned.
- proton [periplasm] + Tolfenamic Acid M4A [periplasm] => proton [cytosol] + Tolfenamic Acid M4A [cytosol]. Glucuronate transport in via proton symport Tolfenamic Acid M4A, periplasmatic, no gene assigned.
- N-(2-Methyl-3- Chloro-4-Hydroxyphenyl)-Anthranilic Acid [extracellular space] <=> N-(2-Methyl-3- Chloro-4-Hydroxyphenyl)-Anthranilic Acid [periplasm]. N-(2-Methyl-3- Chloro-4-Hydroxyphenyl)-Anthranilic Acid  diffusion extracellular to periplasm, no gene assigned.
- proton [periplasm] + N-(2-Methyl-3- Chloro-4-Hydroxyphenyl)-Anthranilic Acid [periplasm] => proton [cytosol] + N-(2-Methyl-3- Chloro-4-Hydroxyphenyl)-Anthranilic Acid [cytosol]. Glucuronate transport in via proton symport N-(2-Methyl-3- Chloro-4-Hydroxyphenyl)-Anthranilic Acid, periplasmatic, no gene assigned.
- Tolfenamic Acid M5A [extracellular space] <=> Tolfenamic Acid M5A [periplasm]. Tolfenamic Acid M5A diffusion extracellular to periplasm, no gene assigned.
- proton [periplasm] + Tolfenamic Acid M5A [periplasm] => proton [cytosol] + Tolfenamic Acid M5A [cytosol]. Glucuronate transport in via proton symport Tolfenamic Acid M5A, periplasmatic, no gene assigned.
- Tolfenamic Acid M5B [extracellular space] <=> Tolfenamic Acid M5B [periplasm]. Tolfenamic Acid M5B diffusion extracellular to periplasm, no gene assigned.
- proton [periplasm] + Tolfenamic Acid M5B [periplasm] => proton [cytosol] + Tolfenamic Acid M5B [cytosol]. Glucuronate transport in via proton symport Tolfenamic Acid M5B, periplasmatic, no gene assigned.
- N-(2-Methyl-3-Chloro-5-Hydroxyphenyl)-Anthranilic Acid [extracellular space] <=> N-(2-Methyl-3-Chloro-5-Hydroxyphenyl)-Anthranilic Acid [periplasm]. N-(2-Methyl-3-Chloro-5-Hydroxyphenyl)-Anthranilic Acid  diffusion extracellular to periplasm, no gene assigned.
- proton [periplasm] + N-(2-Methyl-3-Chloro-5-Hydroxyphenyl)-Anthranilic Acid [periplasm] => proton [cytosol] + N-(2-Methyl-3-Chloro-5-Hydroxyphenyl)-Anthranilic Acid [cytosol]. Glucuronate transport in via proton symport N-(2-Methyl-3-Chloro-5-Hydroxyphenyl)-Anthranilic Acid, periplasmatic, no gene assigned.
- N-(2-Methyl-3-Chloro-5-Hydroxyphenyl)-Anthranilic Acid [cytosol] => N-(2-Methyl-3-Chloro-5-Hydroxyphenyl)-Anthranilic Acid [periplasm]. beta-glucuronidase reaction product export N-(2-Methyl-3-Chloro-5-Hydroxyphenyl)-Anthranilic Acid, periplasmatic, no gene assigned.
- N-(2-Carboxy-3-Chlorophenyl)-Anthranilic Acid [extracellular space] <=> N-(2-Carboxy-3-Chlorophenyl)-Anthranilic Acid [periplasm]. N-(2-Carboxy-3-Chlorophenyl)-Anthranilic Acid  diffusion extracellular to periplasm, no gene assigned.
- proton [periplasm] + N-(2-Carboxy-3-Chlorophenyl)-Anthranilic Acid [periplasm] => proton [cytosol] + N-(2-Carboxy-3-Chlorophenyl)-Anthranilic Acid [cytosol]. Glucuronate transport in via proton symport N-(2-Carboxy-3-Chlorophenyl)-Anthranilic Acid, periplasmatic, no gene assigned.
- N-(2-Methyl-3-Chloro-4-Metoxyphenyl)-Anthranilic Acid [extracellular space] <=> N-(2-Methyl-3-Chloro-4-Metoxyphenyl)-Anthranilic Acid [periplasm]. N-(2-Methyl-3-Chloro-4-Metoxyphenyl)-Anthranilic Acid  diffusion extracellular to periplasm, no gene assigned.
- proton [periplasm] + N-(2-Methyl-3-Chloro-4-Metoxyphenyl)-Anthranilic Acid [periplasm] => proton [cytosol] + N-(2-Methyl-3-Chloro-4-Metoxyphenyl)-Anthranilic Acid [cytosol]. Glucuronate transport in via proton symport N-(2-Methyl-3-Chloro-4-Metoxyphenyl)-Anthranilic Acid, periplasmatic, no gene assigned.
- Tolfenamic Acid [cytosol] => Tolfenamic Acid [periplasm]. beta-glucuronidase reaction product export Tolfenamic Acid, periplasmatic, no gene assigned.
- Tolfenamic Acid [extracellular space] <=> Tolfenamic Acid [periplasm]. Tolfenamic Acid diffusion extracellular to periplasm, no gene assigned.
- Telmisartan Glucuronide [extracellular space] <=> Telmisartan Glucuronide [periplasm]. Telmisartan Glucuronide diffusion extracellular to periplasm, no gene assigned.
- proton [periplasm] + Telmisartan Glucuronide [periplasm] => proton [cytosol] + Telmisartan Glucuronide [cytosol]. Glucuronate transport in via proton symport Telmisartan Glucuronide, periplasmatic, no gene assigned.
- Telmisartan [cytosol] => Telmisartan [periplasm]. beta-glucuronidase reaction product export Telmisartan, periplasmatic, no gene assigned.
- Telmisartan [extracellular space] <=> Telmisartan [periplasm]. Telmisartan diffusion extracellular to periplasm, no gene assigned.
- thiomethyl-conjugate-acetaminophen [cytosol] => thiomethyl-conjugate-acetaminophen [periplasm]. beta-glucuronidase reaction product export thiomethyl-conjugate-acetaminophen, periplasmatic, no gene assigned.
- thiomethyl-conjugate-acetaminophen [extracellular space] <=> thiomethyl-conjugate-acetaminophen [periplasm]. thiomethyl-conjugate-acetaminophen diffusion extracellular to periplasm, no gene assigned.
- Trimethylamine N-oxide [extracellular space] <=> Trimethylamine N-oxide [periplasm]. Trimethylamine N-oxide diffusion extracellular to periplasm, no gene assigned.
- trimethylamine [extracellular space] <=> trimethylamine [periplasm]. trimethylamine diffusion extracellular to periplasm, no gene assigned.
- Tolcapone N-Acetyl Amino Glucuronide [extracellular space] <=> Tolcapone N-Acetyl Amino Glucuronide [periplasm]. Tolcapone N-Acetyl Amino Glucuronide diffusion extracellular to periplasm, no gene assigned.
- proton [periplasm] + Tolcapone N-Acetyl Amino Glucuronide [periplasm] => proton [cytosol] + Tolcapone N-Acetyl Amino Glucuronide [cytosol]. Glucuronate transport in via proton symport Tolcapone N-Acetyl Amino Glucuronide, periplasmatic, no gene assigned.
- Tolcapone N-Acetyl Amino Metabolite [cytosol] => Tolcapone N-Acetyl Amino Metabolite [periplasm]. beta-glucuronidase reaction product export Tolcapone N-Acetyl Amino Metabolite, periplasmatic, no gene assigned.
- Tolcapone N-Acetyl Amino Metabolite [extracellular space] <=> Tolcapone N-Acetyl Amino Metabolite [periplasm]. Tolcapone N-Acetyl Amino Metabolite diffusion extracellular to periplasm, no gene assigned.
- Tolcapone Amine Glucuronide [extracellular space] <=> Tolcapone Amine Glucuronide [periplasm]. Tolcapone Amine Glucuronide diffusion extracellular to periplasm, no gene assigned.
- proton [periplasm] + Tolcapone Amine Glucuronide [periplasm] => proton [cytosol] + Tolcapone Amine Glucuronide [cytosol]. Glucuronate transport in via proton symport Tolcapone Amine Glucuronide, periplasmatic, no gene assigned.
- Tolcapone Amine Derivative [cytosol] => Tolcapone Amine Derivative [periplasm]. beta-glucuronidase reaction product export Tolcapone Amine Derivative, periplasmatic, no gene assigned.
- Tolcapone Amine Derivative [extracellular space] <=> Tolcapone Amine Derivative [periplasm]. Tolcapone Amine Derivative diffusion extracellular to periplasm, no gene assigned.
- Tolcapone 3-Beta-D-Glucuronide [extracellular space] <=> Tolcapone 3-Beta-D-Glucuronide [periplasm]. Tolcapone 3-Beta-D-Glucuronide diffusion extracellular to periplasm, no gene assigned.
- proton [periplasm] + Tolcapone 3-Beta-D-Glucuronide [periplasm] => proton [cytosol] + Tolcapone 3-Beta-D-Glucuronide [cytosol]. Glucuronate transport in via proton symport Tolcapone 3-Beta-D-Glucuronide, periplasmatic, no gene assigned.
- Tolcapone [cytosol] => Tolcapone [periplasm]. beta-glucuronidase reaction product export Tolcapone?Ñ?è, periplasmatic, no gene assigned.
- Tolcapone [extracellular space] <=> Tolcapone [periplasm]. Tolcapone?Ñ?è diffusion extracellular to periplasm, no gene assigned.
- Tempol Hydroxylamine [cytosol] => Tempol Hydroxylamine [periplasm]. beta-glucuronidase reaction product export Tempol Hydroxylamine, periplasmatic, no gene assigned.
- Tempol Hydroxylamine [extracellular space] <=> Tempol Hydroxylamine [periplasm]. Tempol Hydroxylamine diffusion extracellular to periplasm, no gene assigned.
- Tempol 1-O-Glucuronide And 4-O-Glucoside [extracellular space] <=> Tempol 1-O-Glucuronide And 4-O-Glucoside [periplasm]. Tempol 1-O-Glucuronide And 4-O-Glucoside diffusion extracellular to periplasm, no gene assigned.
- proton [periplasm] + Tempol 1-O-Glucuronide And 4-O-Glucoside [periplasm] => proton [cytosol] + Tempol 1-O-Glucuronide And 4-O-Glucoside [cytosol]. Glucuronate transport in via proton symport Tempol 1-O-Glucuronide And 4-O-Glucoside, periplasmatic, no gene assigned.
- Tempol 4-O-Glucuronide [extracellular space] <=> Tempol 4-O-Glucuronide [periplasm]. Tempol 4-O-Glucuronide diffusion extracellular to periplasm, no gene assigned.
- proton [periplasm] + Tempol 4-O-Glucuronide [periplasm] => proton [cytosol] + Tempol 4-O-Glucuronide [cytosol]. Glucuronate transport in via proton symport Tempol 4-O-Glucuronide, periplasmatic, no gene assigned.
- Tempol 4-O-Glucoside [cytosol] => Tempol 4-O-Glucoside [periplasm]. beta-glucuronidase reaction product export Tempol 4-O-Glucoside, periplasmatic, no gene assigned.
- Tempol 4-O-Glucoside [extracellular space] <=> Tempol 4-O-Glucoside [periplasm]. Tempol 4-O-Glucoside diffusion extracellular to periplasm, no gene assigned.
- Trehalose [extracellular space] <=> Trehalose [periplasm]. Trehalose diffusion extracellular to periplasm, no gene assigned.
- Phosphoenolpyruvate [cytosol] + Trehalose [periplasm] => Pyruvate [cytosol] + alpha,alpha-Trehalose 6-phosphate [cytosol]. trehalose transport via PEP:Pyr PTS, periplasmatic (EC 2.7.1.69), no gene assigned.
- L-tryptophan [extracellular space] <=> L-tryptophan [periplasm]. L-tryptophan diffusion extracellular to periplasm, no gene assigned.
- proton [periplasm] + L-tryptophan [periplasm] <=> proton [cytosol] + L-tryptophan [cytosol]. L-tryptophan reversible transport via proton symport, periplasmatic, no gene assigned.
- thiomethyl-sulphoxide-acetaminophen-glucuronide [extracellular space] <=> thiomethyl-sulphoxide-acetaminophen-glucuronide [periplasm]. thiomethyl-sulphoxide-acetaminophen-glucuronide diffusion extracellular to periplasm, no gene assigned.
- proton [periplasm] + thiomethyl-sulphoxide-acetaminophen-glucuronide [periplasm] => proton [cytosol] + thiomethyl-sulphoxide-acetaminophen-glucuronide [cytosol]. Glucuronate transport in via proton symport thiomethyl-sulphoxide-acetaminophen-glucuronide, periplasmatic, no gene assigned.
- thiosulfate(2-) [extracellular space] <=> thiosulfate(2-) [periplasm]. thiosulfate(2-) diffusion extracellular to periplasm, no gene assigned.
- ATP [cytosol] + Water [cytosol] + thiosulfate(2-) [periplasm] => ADP [cytosol] + proton [cytosol] + hydrogenphosphate [cytosol] + thiosulfate(2-) [cytosol]. thiosulfate transport via ABC system, periplasmatic (EC 3.6.3.25), no gene assigned.
- tetradecanoate (n-C14:0) [extracellular space] <=> tetradecanoate (n-C14:0) [periplasm]. tetradecanoate (n-C14:0) diffusion extracellular to periplasm, no gene assigned.
- proton [periplasm] + tetradecanoate (n-C14:0) [periplasm] => proton [cytosol] + tetradecanoate (n-C14:0) [cytosol]. Tetradecanoate transport via proton symport, periplasmatic, no gene assigned.
- L-tyrosine [extracellular space] <=> L-tyrosine [periplasm]. L-tyrosine diffusion extracellular to periplasm, no gene assigned.
- proton [periplasm] + L-tyrosine [periplasm] <=> proton [cytosol] + L-tyrosine [cytosol]. L-tyrosine reversible transport via proton symport, periplasmatic, no gene assigned.
- uracil [extracellular space] <=> uracil [periplasm]. uracil diffusion extracellular to periplasm, no gene assigned.
- proton [periplasm] + uracil [periplasm] => proton [cytosol] + uracil [cytosol]. uracil transport in via proton symport, periplasmatic, no gene assigned.
- Uridine [extracellular space] <=> Uridine [periplasm]. Uridine diffusion extracellular to periplasm, no gene assigned.
- proton [periplasm] + Uridine [periplasm] <=> proton [cytosol] + Uridine [cytosol]. Uridine Transport in via Proton Symport Reversible, periplasmatic, no gene assigned.
- Sodium [periplasm] + Uridine [periplasm] => Sodium [cytosol] + Uridine [cytosol]. Uridine Transport in via Sodium Symport, periplasmatic, no gene assigned.
- L-valine [extracellular space] <=> L-valine [periplasm]. L-valine diffusion extracellular to periplasm, no gene assigned.
- ATP [cytosol] + Water [cytosol] + L-valine [periplasm] => ADP [cytosol] + proton [cytosol] + hydrogenphosphate [cytosol] + L-valine [cytosol]. L-valine transport via ABC system, periplasmatic, no gene assigned.
- proton [periplasm] + L-valine [periplasm] <=> proton [cytosol] + L-valine [cytosol]. L-valine reversible transport via proton symport, periplasmatic, no gene assigned.
- Xanthine [extracellular space] <=> Xanthine [periplasm]. Xanthine diffusion extracellular to periplasm, no gene assigned.
- proton [periplasm] + Xanthine [periplasm] => proton [cytosol] + Xanthine [cytosol]. xanthine transport in via proton symport, periplasmatic, no gene assigned.
- aldehydo-D-xylose [extracellular space] <=> aldehydo-D-xylose [periplasm]. aldehydo-D-xylose diffusion extracellular to periplasm, no gene assigned.
- ATP [cytosol] + Water [cytosol] + aldehydo-D-xylose [periplasm] => ADP [cytosol] + proton [cytosol] + hydrogenphosphate [cytosol] + aldehydo-D-xylose [cytosol]. D-xylose transport via ABC system, periplasmatic, no gene assigned.
- aldehydo-D-xylose [periplasm] <=> aldehydo-D-xylose [cytosol]. D-Xylose Reversible Transport, periplasmatic, no gene assigned.
- Zinc [extracellular space] <=> Zinc [periplasm]. Zinc diffusion extracellular to periplasm, no gene assigned.
- ATP [cytosol] + Water [cytosol] + Zinc [periplasm] => ADP [cytosol] + proton [cytosol] + hydrogenphosphate [cytosol] + Zinc [cytosol]. zinc transport via ABC system, periplasmatic (EC 3.6.3.5), no gene assigned.